Pyrimidine synthesis in Bacteroides cellulosilyticus CL02T12C19
Subsystem of AGORA2 Bacteroides cellulosilyticus CL02T12C19, a genome-scale metabolic model of Bacteroides cellulosilyticus CL02T12C19, version 2.01. It holds 21 reactions and 18 genes.

- 2 ATP + L-glutamine + H2O + Bicarbonate => 2 ADP + Carbamoyl phosphate + L-glutamate + 2 H+ + phosphate in the cytosol. Carbamoyl-Phosphate Synthase (Glutamine-Hydrolysing) (EC 6.3.5.5), encoded by 997874.3.4670_1.peg or 997874.3.4671_4.peg or 997874.3.4795_1.peg.
- L-aspartate + Carbamoyl phosphate => N-Carbamoyl-L-aspartate + H+ + phosphate in the cytosol. aspartate carbamoyltransferase (EC 2.1.3.2), encoded by 997874.3.4335_5.peg.
- (S)-dihydroorotate + H2O <=> N-Carbamoyl-L-aspartate + H+ in the cytosol. Dihydroorotase (EC 3.5.2.3), encoded by 997874.3.3315_6.peg.
- ATP + L-glutamine + H2O + UTP => ADP + CTP + L-glutamate + 2 H+ + phosphate in the cytosol. CTP Synthase (Glutamine) (EC 6.3.4.2), encoded by 997874.3.3691_19.peg.
- Orotate + 5-Phospho-alpha-D-ribose 1-diphosphate => Orotidine 5-phosphate + Diphosphate in the cytosol. Orotidine-5-phosphate pyrophosphate phosphoribosyltransferase (EC 2.4.2.10), encoded by 997874.3.2459_13.peg.
- H+ + Orotidine 5-phosphate => CO2 + UMP in the cytosol. Orotidine-5-Phosphate Decarboxylase (EC 4.1.1.23), encoded by 997874.3.319_14.peg.
- ATP + Uridine => ADP + H+ + UMP in the cytosol. Uridine Kinase (ATP:Uridine) (EC 2.7.1.213, 2.7.1.48), encoded by (HMPREF1062_RS27715 or HMPREF1062_RS15020 or udk) or HMPREF1062_RS22100.
- Cytidine + dCTP => CMP + dCDP + H+ in the cytosol. cytidine kinase (dCTP:Cytidine) (EC 2.7.1.48), encoded by HMPREF1062_RS22100.
- Cytidine + dUTP => CMP + dUDP + H+ in the cytosol. cytidine kinase (dUTP:Cytidine) (EC 2.7.1.48), encoded by HMPREF1062_RS22100.
- Cytidine + dATP => CMP + dADP + H+ in the cytosol. cytidine kinase (dATP:Cytidine) (EC 2.7.1.48), encoded by HMPREF1062_RS22100.
- Cytidine + dGTP => CMP + dGDP + H+ in the cytosol. cytidine kinase (dGTP:Cytidine) (EC 2.7.1.48), encoded by HMPREF1062_RS22100.
- Cytidine + dTTP => CMP + dTDP + H+ in the cytosol. cytidine kinase (dTTP:Cytidine) (EC 2.7.1.48), encoded by HMPREF1062_RS22100.
- GTP + Uridine => GDP + H+ + UMP in the cytosol. uridine kinase (GTP:Uridine) (EC 2.7.1.48), encoded by (HMPREF1062_RS27715 or HMPREF1062_RS15020 or udk) or HMPREF1062_RS22100.
- ITP(3-) + Uridine => H+ + IDP(3-) + UMP in the cytosol. uridine kinase (ITP:Uridine) (EC 2.7.1.48), encoded by (udk or HMPREF1062_RS15020 or HMPREF1062_RS27715) or HMPREF1062_RS22100.
- Uridine + UTP => H+ + UDP + UMP in the cytosol. uridine kinase (UTP:Uridine) (EC 2.7.1.48), encoded by HMPREF1062_RS22100.
- dCTP + Uridine => dCDP + H+ + UMP in the cytosol. uridine kinase (dCTP:Uridine) (EC 2.7.1.48), encoded by HMPREF1062_RS22100.
- dUTP + Uridine => dUDP + H+ + UMP in the cytosol. uridine kinase (dUTP:Uridine) (EC 2.7.1.48), encoded by HMPREF1062_RS22100.
- dATP + Uridine => dADP + H+ + UMP in the cytosol. uridine kinase (dATP:Uridine) (EC 2.7.1.48), encoded by HMPREF1062_RS22100.
- dGTP + Uridine => dGDP + H+ + UMP in the cytosol. uridine kinase (dGTP:Uridine) (EC 2.7.1.48), encoded by HMPREF1062_RS22100.
- dTTP + Uridine => dTDP + H+ + UMP in the cytosol. uridine kinase (dTTP:Uridine) (EC 2.7.1.48), encoded by HMPREF1062_RS22100.
- alpha-D-Ribose 5-phosphate + uracil <=> H2O + Pseudouridine 5-phosphate in the cytosol. yUMP synthetase (EC 4.2.1.70), encoded by (HMPREF1062_RS01710 and HMPREF1062_RS08060) or ((INE78_RS07515 or HMPREF1062_RS11460) and HMPREF1062_RS18060 and unknown gene and HMPREF1062_RS03940 and unknown genes.